One subsystem of model_Lplantarum_diamond_fast_sampler (BioSystemsUM/merlinv4_paper), a genome-scale metabolic model of Lactiplantibacillus plantarum WCFS1: 7 reactions.

reaction | equation | compartment | EC | gene rule | PMID
Strictosidine aglycone <=> Dialdehyde | Strictosidine aglycone <-> Dialdehyde | inside | - | - | -
Dialdehyde + H+ <=> 4,21-Dehydrocorynantheine aldehyde + H2O | H+ + Dialdehyde <-> H2O + 4,21-Dehydrocorynantheine aldehyde | inside | - | - | -
4,21-Dehydrocorynantheine aldehyde <=> 4,21-Dehydrogeissoschizine | 4,21-Dehydrocorynantheine aldehyde <-> 4,21-Dehydrogeissoschizine | inside | - | - | -
4,21-Dehydrogeissoschizine <=> Cathenamine | 4,21-Dehydrogeissoschizine <-> Cathenamine | inside | - | - | -
Chanoclavine-I aldehyde + H+ <=> 6,8-Dimethyl-6,7,8,9-tetradehydroergoline + H2O | H+ + Chanoclavine-I aldehyde <-> H2O + 6,8-Dimethyl-6,7,8,9-tetradehydroergoline | inside | - | - | -
Dihydrochanoclavine-I aldehyde + H+ <=> 6,8-Dimethyl-6,7-didehydroergoline + H2O | H+ + Dihydrochanoclavine-I aldehyde <-> H2O + 6,8-Dimethyl-6,7-didehydroergoline | inside | - | - | -
16-Epivellosimine <=> Vellosimine | 16-Epivellosimine <-> Vellosimine | inside | - | - | -

Subsystem: Indole alkaloid biosynthesis